Fructose and mannose metabolism in Levilactobacillus brevis
Subsystem of Lactobacillus brevis strain DPC 6108 (Tjmoutinho/Lactobacillus), a genome-scale metabolic model of Levilactobacillus brevis. It holds 5 reactions and 5 genes.
The model file names no subsystems; reactions are grouped by the subsystem or pathway that their identifiers have in BiGG, VMH, KEGG or MetaCyc, so a group may be only a fragment of its pathway.

1. ATP:D-glyceraldehyde 3-phosphotransferase (rxn00780_c), EC 2.7.1.28
   ATP + D-Glyceraldehyde <=> ADP + H+ + Glyceraldehyde3-phosphate  (cytosol)
   Genes: 1580__SBML_DOTWSBML_DOT__peg_._1433

2. D-Glucitol:NAD+ 2-oxidoreductase (rxn00634_c), EC 1.1.1.124, 1.1.1.138, 1.1.1.14
   NAD + Sorbitol <=> NADH + H+ + D-Fructose  (cytosol)
   Genes: 1580__SBML_DOTWSBML_DOT__peg_._778

3. ATP:D-fructose 1-phosphotransferase (rxn00627_c), EC 2.7.1.3
   ATP + D-Fructose <=> ADP + H+ + D-fructose-1-phosphate  (cytosol)
   Genes: 1580__SBML_DOTWSBML_DOT__peg_._329

4. ATP:D-fructose-1-phosphate 6-phosphotransferase (rxn01492_c), EC 2.7.1.56
   ATP + D-fructose-1-phosphate <=> ADP + H+ + D-fructose-1,6-bisphosphate  (cytosol)
   Genes: 1580__SBML_DOTWSBML_DOT__peg_._479

5. L-Rhamnulose-1-phosphate lactaldehyde-lyase (rxn01621_c), EC 4.1.2.19
   L-Rhamnulose 1-phosphate <=> Glycerone-phosphate + L-Lactaldehyde  (cytosol)
   Genes: 1580__SBML_DOTWSBML_DOT__peg_._1504

Genes: 1580__SBML_DOTWSBML_DOT__peg_._1433, 1580__SBML_DOTWSBML_DOT__peg_._479, 1580__SBML_DOTWSBML_DOT__peg_._329, 1580__SBML_DOTWSBML_DOT__peg_._778, 1580__SBML_DOTWSBML_DOT__peg_._1504